Lactobacillus kefiri DSM 20587 = JCM 5818 (Tjmoutinho/Lactobacillus): Reactions with no subsystem (part 2 of 2)
Organism: Lentilactobacillus kefiri DSM 20587 = JCM 5818
262 reactions and 292 genes.

reaction | equation | compartment | EC | gene rule | PMID
rxn05380_c: 14-methyl-3-oxo-hexa-decanoyl-ACP:NADP+ oxidoreductase | NADPH + H+ + 14-methyl-3-oxo-hexa-decanoyl-ACP → NADP + 14-methyl-3-hydroxy-hexa-decanoyl-ACP | cytosol | 1.1.1.0 | - | -
rxn05381_c: 14-methyl-3-hydroxy-hexa-decanoyl-ACP hydro-lyase | 14-methyl-3-hydroxy-hexa-decanoyl-ACP → H2O + 14-methyl-trans-hexa-dec-2-enoyl-ACP | cytosol | 4.2.1.0 | - | -
rxn05438_c: 14-methyl-trans-hexa-dec-2-enoyl-ACP:NAD+ oxidoreductase (A-specific) | NADH + H+ + 14-methyl-trans-hexa-dec-2-enoyl-ACP → NAD + 14-methyl-hexa-decanoyl-ACP | cytosol | 1.3.1.0 | 1423764_._4_._peg_._1018 | -
rxn05452_c: 14-methyl-hexa-decanoyl-ACP:[acyl-carrier-protein] transferase | CoA + 2 H+ + 14-methyl-hexa-decanoyl-ACP → fa12coa + ACP | cytosol | 2.3.1.0 | - | -
rxn05393_c: 9-methyl-3-oxo-decanoyl-ACP:NADP+ oxidoreductase | NADPH + H+ + 9-methyl-3-oxo-decanoyl-ACP → NADP + 9-methyl-3-hydroxy-decanoyl-ACP | cytosol | 1.1.1.0 | - | -
rxn05394_c: 9-methyl-3-hydroxy-decanoyl-ACP hydro-lyase | 9-methyl-3-hydroxy-decanoyl-ACP → H2O + 9-methyl-trans-dec-2-enoyl-ACP | cytosol | 4.2.1.0 | - | -
rxn05441_c: 9-methyl-trans-dec-2-enoyl-ACP:NAD+ oxidoreductase (A-specific) | NADH + H+ + 9-methyl-trans-dec-2-enoyl-ACP → NAD + 9-methyl-decanoyl-ACP | cytosol | 1.3.1.0 | 1423764_._4_._peg_._1018 | -
rxn05396_c: 9-methyl-decanoyl-ACP:malonyl-[acyl-carrier-protein] C-acyltransferase (decarboxylating) | Malonyl-acyl-carrierprotein- + 9-methyl-decanoyl-ACP → CO2 + ACP + 11-methyl-3-oxo-dodecanoyl-ACP | cytosol | 2.3.1.0 | (1423764_._4_._peg_._1034 or 1423764_._4_._peg_._1035 or 1423764_._4_._peg_._1036) and 1423764_._4_._peg_._1028 | -
rxn05397_c: 11-methyl-3-oxo-dodecanoyl-ACP:NADP+ oxidoreductase | NADPH + H+ + 11-methyl-3-oxo-dodecanoyl-ACP → NADP + 11-methyl-3-hydroxy-dodecanoyl-ACP | cytosol | 1.1.1.0 | - | -
rxn05398_c: 11-methyl-3-hydroxy-dodecanoyl-ACP hydro-lyase | 11-methyl-3-hydroxy-dodecanoyl-ACP → H2O + 11-methyl-trans-dodec-2-enoyl-ACP | cytosol | 4.2.1.0 | - | -
rxn05442_c: 11-methyl-trans-dodec-2-enoyl-ACP:NAD+ oxidoreductase (A-specific) | NADH + H+ + 11-methyl-trans-dodec-2-enoyl-ACP → NAD + 11-methyl-dodecanoyl-ACP | cytosol | 1.3.1.0 | 1423764_._4_._peg_._1018 | -
rxn05400_c: 11-methyl-dodecanoyl-ACP:malonyl-[acyl-carrier-protein] C-acyltransferase (decarboxylating) | Malonyl-acyl-carrierprotein- + 11-methyl-dodecanoyl-ACP → CO2 + ACP + 13-methyl-3-oxo-tetra-decanoyl-ACP | cytosol | 2.3.1.0 | (1423764_._4_._peg_._1034 or 1423764_._4_._peg_._1035 or 1423764_._4_._peg_._1036) and 1423764_._4_._peg_._1028 | -
rxn05401_c: 13-methyl-3-oxo-tetra-decanoyl-ACP:NADP+ oxidoreductase | NADPH + H+ + 13-methyl-3-oxo-tetra-decanoyl-ACP → NADP + 13-methyl-3-hydroxy-tetra-decanoyl-ACP | cytosol | 1.1.1.0 | - | -
rxn05402_c: 13-methyl-3-hydroxy-tetra-decanoyl-ACP hydro-lyase | 13-methyl-3-hydroxy-tetra-decanoyl-ACP → H2O + 13-methyl-trans-tetra-dec-2-enoyl-ACP | cytosol | 4.2.1.0 | - | -
rxn05443_c: 13-methyl-trans-tetra-dec-2-enoyl-ACP:NAD+ oxidoreductase (A-specific) | NADH + H+ + 13-methyl-trans-tetra-dec-2-enoyl-ACP → NAD + 13-methyl-tetra-decanoyl-ACP | cytosol | 1.3.1.0 | 1423764_._4_._peg_._1018 | -
rxn05404_c: 13-methyl-tetra-decanoyl-ACP:malonyl-[acyl-carrier-protein] C-acyltransferase (decarboxylating) | Malonyl-acyl-carrierprotein- + 13-methyl-tetra-decanoyl-ACP → CO2 + ACP + 15-methyl-3-oxo-hexa-decanoyl-ACP | cytosol | 2.3.1.0 | (1423764_._4_._peg_._1034 or 1423764_._4_._peg_._1035 or 1423764_._4_._peg_._1036) and 1423764_._4_._peg_._1028 | -
rxn05405_c: 15-methyl-3-oxo-hexa-decanoyl-ACP:NADP+ oxidoreductase | NADPH + H+ + 15-methyl-3-oxo-hexa-decanoyl-ACP → NADP + 15-methyl-3-hydroxy-hexa-decanoyl-ACP | cytosol | 1.1.1.0 | - | -
rxn05406_c: 15-methyl-3-hydroxy-hexa-decanoyl-ACP hydro-lyase | 15-methyl-3-hydroxy-hexa-decanoyl-ACP → H2O + 15-methyl-trans-hexa-dec-2-enoyl-ACP | cytosol | 4.2.1.0 | - | -
rxn05444_c: 15-methyl-trans-hexa-dec-2-enoyl-ACP:NAD+ oxidoreductase (A-specific) | NADH + H+ + 15-methyl-trans-hexa-dec-2-enoyl-ACP → NAD + 15-methyl-hexa-decanoyl-ACP | cytosol | 1.3.1.0 | 1423764_._4_._peg_._1018 | -
rxn05454_c: 15-methyl-hexa-decanoyl-ACP:[acyl-carrier-protein] transferase | CoA + 2 H+ + 15-methyl-hexa-decanoyl-ACP → fa11coa + ACP | cytosol | 2.3.1.0 | - | -
rxn05413_c: 4-methyl-pentanoyl-ACP:malonyl-[acyl-carrier-protein] C-acyltransferase (decarboxylating) | Malonyl-acyl-carrierprotein- + 4-methyl-pentanoyl-ACP → CO2 + ACP + 6-methyl-3-oxo-heptanoyl-ACP | cytosol | 2.3.1.0 | (1423764_._4_._peg_._1034 or 1423764_._4_._peg_._1035 or 1423764_._4_._peg_._1036) and 1423764_._4_._peg_._1028 | -
rxn05417_c: 6-methyl-heptanoyl-ACP:malonyl-[acyl-carrier-protein] C-acyltransferase (decarboxylating) | Malonyl-acyl-carrierprotein- + 6-methyl-heptanoyl-ACP → CO2 + ACP + 8-methyl-3-oxo-nonanoyl-ACP | cytosol | 2.3.1.0 | (1423764_._4_._peg_._1034 or 1423764_._4_._peg_._1035 or 1423764_._4_._peg_._1036) and 1423764_._4_._peg_._1028 | -
rxn05429_c: 12-methyl-tridecanoyl-ACP:malonyl-[acyl-carrier-protein] C-acyltransferase (decarboxylating) | Malonyl-acyl-carrierprotein- + 12-methyl-tridecanoyl-ACP → CO2 + ACP + 14-methyl-3-oxo-pentadecanoyl-ACP | cytosol | 2.3.1.0 | (1423764_._4_._peg_._1034 or 1423764_._4_._peg_._1035 or 1423764_._4_._peg_._1036) and 1423764_._4_._peg_._1028 | -
rxn05388_c: 5-methyl-hexanoyl-ACP:malonyl-[acyl-carrier-protein] C-acyltransferase (decarboxylating) | Malonyl-acyl-carrierprotein- + 5-methyl-hexanoyl-ACP → CO2 + ACP + 7-methyl-3-oxo-octanoyl-ACP | cytosol | 2.3.1.0 | (1423764_._4_._peg_._1034 or 1423764_._4_._peg_._1035 or 1423764_._4_._peg_._1036) and 1423764_._4_._peg_._1028 | -
rxn05389_c: 7-methyl-3-oxo-octanoyl-ACP:NADP+ oxidoreductase | NADPH + H+ + 7-methyl-3-oxo-octanoyl-ACP → NADP + 7-methyl-3-hydroxy-octanoyl-ACP | cytosol | 1.1.1.0 | - | -
rxn05390_c: 7-methyl-3-hydroxy-octanoyl-ACP hydro-lyase | 7-methyl-3-hydroxy-octanoyl-ACP → H2O + 7-methyl-trans-oct-2-enoyl-ACP | cytosol | 4.2.1.0 | - | -
rxn05440_c: 7-methyl-trans-oct-2-enoyl-ACP:NAD+ oxidoreductase (A-specific) | NADH + H+ + 7-methyl-trans-oct-2-enoyl-ACP → NAD + 7-methyl-octanoyl-ACP | cytosol | 1.3.1.0 | 1423764_._4_._peg_._1018 | -
rxn05409_c: 2-methylpropionyl-ACP:malonyl-[acyl-carrier-protein] C-acyltransferase (decarboxylating) | Malonyl-acyl-carrierprotein- + isobutyryl-ACP → CO2 + ACP + 4-methyl-3-oxo-pentanoyl-ACP | cytosol | 2.3.1.0 | (1423764_._4_._peg_._1034 or 1423764_._4_._peg_._1035 or 1423764_._4_._peg_._1036) and 1423764_._4_._peg_._1028 | -
rxn05460_c: 3-Oxooctodecanoyl-ACP:malonyl-[acyl-carrier-protein] C-acyltransferase (decarboxylating) | hexadecanoyl-acp + Malonyl-acyl-carrierprotein- → CO2 + ACP + 3-Oxooctodecanoyl-ACP | cytosol | 2.3.1.0 | (1423764_._4_._peg_._1034 or 1423764_._4_._peg_._1035 or 1423764_._4_._peg_._1036) and 1423764_._4_._peg_._1028 | -
rxn05421_c: 8-methyl-nonanoyl-ACP:malonyl-[acyl-carrier-protein] C-acyltransferase (decarboxylating) | Malonyl-acyl-carrierprotein- + 8-methyl-nonanoyl-ACP → CO2 + ACP + 10-methyl-3-oxo-undecanoyl-ACP | cytosol | 2.3.1.0 | (1423764_._4_._peg_._1034 or 1423764_._4_._peg_._1035 or 1423764_._4_._peg_._1036) and 1423764_._4_._peg_._1028 | -
rxn05385_c: 5-methyl-3-oxo-hexanoyl-ACP:NADP+ oxidoreductase | NADPH + H+ + 5-methyl-3-oxo-hexanoyl-ACP → NADP + 5-methyl-3-hydroxy-hexanoyl-ACP | cytosol | 1.1.1.0 | - | -
rxn05386_c: 5-methyl-3-hydroxy-hexanoyl-ACP hydro-lyase | 5-methyl-3-hydroxy-hexanoyl-ACP → H2O + 5-methyl-trans-hex-2-enoyl-ACP | cytosol | 4.2.1.0 | - | -
rxn05439_c: 5-methyl-trans-hex-2-enoyl-ACP:NAD+ oxidoreductase (A-specific) | NADH + H+ + 5-methyl-trans-hex-2-enoyl-ACP → NAD + 5-methyl-hexanoyl-ACP | cytosol | 1.3.1.0 | 1423764_._4_._peg_._1018 | -
rxn05446_c: 6-methyl-trans-hept-2-enoyl-ACP:NAD+ oxidoreductase (A-specific) | NADH + H+ + 6-methyl-trans-hept-2-enoyl-ACP → NAD + 6-methyl-heptanoyl-ACP | cytosol | 1.3.1.0 | 1423764_._4_._peg_._1018 | -
rxn09562_c: guanylate kinase (GMP:dATP) | H+ + dATP + GMP ⇌ GDP + dADP | cytosol | - | 1423764_._4_._peg_._2371 or 1423764_._4_._peg_._2372 | -
rxn03282_c: rxn03282 | NAD + 5beta-Cholestane-3alpha,7alpha,26-triol ⇌ NADH + H+ + 3alpha,7alpha-Dihydroxy-5beta-cholestan-26-al | cytosol | 1.1.1.1 | 1423764_._4_._peg_._1495 or 1423764_._4_._peg_._1496 or 1423764_._4_._peg_._1874 or 1423764_._4_._peg_._1875 or 1423764_._4_._peg_._3176 or 1423764_._4_._peg_._3459 or 1423764_._4_._peg_._847 or 1423764_._4_._peg_._848 | -
rxn01259_c: Isomaltose 6-alpha-D-glucanohydrolase | H2O + Brachiose → 2 D-Glucose | cytosol | 3.2.1.10 | 1423764_._4_._peg_._1451 or 1423764_._4_._peg_._1452 | -
rxn13784_c: RNA transcription | → RNA transcription | cytosol | - | (1423764_._4_._peg_._1119 or 1423764_._4_._peg_._1120 or 1423764_._4_._peg_._1121) and (1423764_._4_._peg_._661 or 1423764_._4_._peg_._662 or 1423764_._4_._peg_._663) and (1423764_._4_._peg_._907 or 1423764_._4_._peg_._908) and 1423764_._4_._peg_._1082 and 1423764_._4_._peg_._1118 and 1423764_._4_._peg_._2569 and 1423764_._4_._peg_._568 and 1423764_._4_._peg_._660 | -
rxn02584_c: N-Methylhexanamide amidohydrolase | H2O + N-Methylhexanamide ⇌ Methanamine + Hexanoate | cytosol | 3.5.1.39 | 1423764_._4_._peg_._2179 | -
rxn02379_c: alpha-D-Hexose 1-phosphate 1,6-phosphomutase | alpha-D-Hexose 1-phosphate ⇌ alpha-D-Hexose 6-phosphate | cytosol | 5.4.2.2 | 1423764_._4_._peg_._741 or 1423764_._4_._peg_._742 | -
rxn01133_c: Acetyl-CoA:maltose O-acetyltransferase | Acetyl-CoA + Maltose → CoA + Acetyl-maltose | cytosol | 2.3.1.79 | 1423764_._4_._peg_._1838 or 1423764_._4_._peg_._383 | -
rxn12643_c: aminopeptidase | H2O + Ala-Leu → L-Alanine + L-Leucine | cytosol | 3.4.13.18 | 1423764_._4_._peg_._301 | -
rxn10294_c: isotetradecanoyl-lipoteichoic acid synthesis (n=24), linked, unsubstituted | 24 CDPglycerol + Diglucosyl-1,2 diisotetradecanoylglycerol ⇌ 24 CMP + 24 H+ + Isotetradecanoyllipoteichoic acid (n=24), linked, unsubstituted | cytosol | 2.7.8.12 | 1423764_._4_._peg_._868 or 1423764_._4_._peg_._869 | -
rxn05872_c: Secondary_alcohol:NAD+ oxidoreductase | NAD + Secondary alcohol ⇌ NADH + H+ + Ketone | cytosol | 1.1.1.1 | 1423764_._4_._peg_._1495 or 1423764_._4_._peg_._1496 or 1423764_._4_._peg_._1874 or 1423764_._4_._peg_._1875 or 1423764_._4_._peg_._3176 or 1423764_._4_._peg_._3459 or 1423764_._4_._peg_._847 or 1423764_._4_._peg_._848 | -
rxn13782_c: Protein biosynthesis | → Protein biosynthesis | cytosol | - | (1423764_._4_._peg_._1052 or 1423764_._4_._peg_._1053 or 1423764_._4_._peg_._1054) and (1423764_._4_._peg_._1055 or 1423764_._4_._peg_._1056) and (1423764_._4_._peg_._1084 or 1423764_._4_._peg_._1085) and (1423764_._4_._peg_._1106 or 1423764_._4_._peg_._1107) and (1423764_._4_._peg_._1109 or 1423764_._4_._peg_._1110) and (1423764_._4_._peg_._1262 or 1423764_._4_._peg_._1263) and (1423764_._4_._peg_._1272 or 1423764_._4_._peg_._1273 or 1423764_._4_._peg_._1274 or 1423764_._4_._peg_._1275) and (1423764_._4_._peg_._1351 or 1423764_._4_._peg_._1352) and (1423764_._4_._peg_._1601 or 1423764_._4_._peg_._1602) and (1423764_._4_._peg_._1609 or 1423764_._4_._peg_._3104 or 1423764_._4_._peg_._3528) and (1423764_._4_._peg_._1803 or 1423764_._4_._peg_._1804 or 1423764_._4_._peg_._1805) and (1423764_._4_._peg_._2154 or 1423764_._4_._peg_._2155) and (1423764_._4_._peg_._3609 or 1423764_._4_._peg_._3610 or 1423764_._4_._peg_._3611 or 1423764_._4_._peg_._3612) and (1423764_._4_._peg_._3675 or 1423764_._4_._peg_._3676 or 1423764_._4_._peg_._865) and (1423764_._4_._peg_._573 or 1423764_._4_._peg_._574 or 1423764_._4_._peg_._575 or 1423764_._4_._peg_._576) and (1423764_._4_._peg_._723 or 1423764_._4_._peg_._724 or 1423764_._4_._peg_._725) and (1423764_._4_._peg_._785 or 1423764_._4_._peg_._786) and (1423764_._4_._peg_._830 or 1423764_._4_._peg_._831 or 1423764_._4_._peg_._832) and (1423764_._4_._peg_._863 or 1423764_._4_._peg_._864) and (1423764_._4_._peg_._874 or 1423764_._4_._peg_._875) and (1423764_._4_._peg_._991 or 1423764_._4_._peg_._992 or 1423764_._4_._peg_._993 or 1423764_._4_._peg_._994) and 1423764_._4_._peg_._1057 and 1423764_._4_._peg_._1072 and 1423764_._4_._peg_._1073 and 1423764_._4_._peg_._1081 and 1423764_._4_._peg_._1083 and 1423764_._4_._peg_._1090 and 1423764_._4_._peg_._1091 and 1423764_._4_._peg_._1092 and 1423764_._4_._peg_._1093 and 1423764_._4_._peg_._1094 and 1423764_._4_._peg_._1095 and 1423764_._4_._peg_._1096 and 1423764_._4_._peg_._1097 and 1423764_._4_._peg_._1098 and 1423764_._4_._peg_._1099 and 1423764_._4_._peg_._1100 and 1423764_._4_._peg_._1101 and 1423764_._4_._peg_._1102 and 1423764_._4_._peg_._1103 and 1423764_._4_._peg_._1104 and 1423764_._4_._peg_._1105 and 1423764_._4_._peg_._1108 and 1423764_._4_._peg_._1111 and 1423764_._4_._peg_._1114 and 1423764_._4_._peg_._1115 and 1423764_._4_._peg_._1125 and 1423764_._4_._peg_._1171 and 1423764_._4_._peg_._1309 and 1423764_._4_._peg_._1340 and 1423764_._4_._peg_._1604 and 1423764_._4_._peg_._1615 and 1423764_._4_._peg_._1616 and 1423764_._4_._peg_._2144 and 1423764_._4_._peg_._2361 and 1423764_._4_._peg_._2388 and 1423764_._4_._peg_._2390 and 1423764_._4_._peg_._2551 and 1423764_._4_._peg_._2557 and 1423764_._4_._peg_._2577 and 1423764_._4_._peg_._2616 and 1423764_._4_._peg_._2617 and 1423764_._4_._peg_._477 and 1423764_._4_._peg_._577 and 1423764_._4_._peg_._587 and 1423764_._4_._peg_._633 and 1423764_._4_._peg_._647 and 1423764_._4_._peg_._650 and 1423764_._4_._peg_._657 and 1423764_._4_._peg_._834 and 1423764_._4_._peg_._835 and 1423764_._4_._peg_._876 and 1423764_._4_._peg_._927 | -
rxn10258_c: isohexadecanoyl-Diacylglycerol kinase | ATP + 1,2-Diisohexadecanoyl-sn-glycerol ⇌ ADP + 1,2-diisohexadecanoyl-sn-glycerol 3-phosphate | cytosol | 2.7.1.107 | 1423764_._4_._peg_._581 | -
rxn10225_c: isohexadecanoyl-phosphatidate cytidylyltransferase | CTP + 1,2-diisohexadecanoyl-sn-glycerol 3-phosphate ⇌ PPi + H+ + CDP-1,2-diisohexadecanoylglycerol | cytosol | 2.7.7.41 | 1423764_._4_._peg_._920 or 1423764_._4_._peg_._921 | -
rxn09989_c: Maltodextrin glucosidase (dextrin) | 5 H2O + Dextrin → 6 D-Glucose | cytosol | - | 1423764_._4_._peg_._1451 or 1423764_._4_._peg_._1452 | -
rxn02737_c: UDPglucosamine 4-epimerase | UDP-glucosamine ⇌ UDP-galactosamine | cytosol | 5.1.3.16 | 1423764_._4_._peg_._1625 or 1423764_._4_._peg_._1626 | -
rxn00265_c: citrate oxaloacetate-lyase (forming acetate from the pro-S carboxymethyl group of citrate) | Citrate ⇌ Acetate + Oxaloacetate | cytosol | 4.1.3.6 | 1423764_._4_._peg_._2253 or 1423764_._4_._peg_._2252 or (1423764_._4_._peg_._2254 or 1423764_._4_._peg_._2255) | -
rxn01754_c: ATP:erythritol 4-phosphotransferase | ATP + Phycite ⇌ ADP + D-Erythritol 4-phosphate | cytosol | 2.7.1.27 | 1423764_._4_._peg_._3159 or 1423764_._4_._peg_._495 or 1423764_._4_._peg_._496 | -
rxn04132_c: rxn04132 | H2O + 5-Hydroxyisourate → CO2 + H+ + (R)-Allantoin | cytosol | - | - | -
rxn08793_c: L-Lactate dehydrogenase (menaquinone) | L-Lactate + Menaquinone 8 → Pyruvate + Menaquinol 8 | cytosol | 1.1.2.3 | 1423764_._4_._peg_._1328 or 1423764_._4_._peg_._2266 or 1423764_._4_._peg_._2267 or 1423764_._4_._peg_._2716 or 1423764_._4_._peg_._2719 | -
rxn02576_c: ATP:viomycin O-phosphotransferase | ATP + Viomycin ⇌ ADP + H+ + O-Phosphoviomycin | cytosol | 2.7.1.103 | 1423764_._4_._peg_._581 | -
rxn10257_c: anteisopentadecanoyl-Diacylglycerol kinase | ATP + 1,2-Dianteisopentadecanoyl-sn-glycerol ⇌ ADP + 1,2-dianteisopentadecanoyl-sn-glycerol 3-phosphate | cytosol | 2.7.1.107 | 1423764_._4_._peg_._581 | -
rxn10224_c: anteisopentadecanoyl-phosphatidate cytidylyltransferase | CTP + 1,2-dianteisopentadecanoyl-sn-glycerol 3-phosphate ⇌ PPi + H+ + CDP-1,2-dianteisopentadecanoylglycerol | cytosol | 2.7.7.41 | 1423764_._4_._peg_._920 or 1423764_._4_._peg_._921 | -
rxn04020_c: trehalose 6-phosphate:phosphate b-D-glucosyltransferase | Phosphate + Trehalose 6-phosphate ⇌ D-glucose-6-phosphate + beta-D-Glucose 1-phosphate | cytosol | 2.4.1.216 | 1423764_._4_._peg_._743 | -
rxn10296_c: anteisopentadecanoyl-lipoteichoic acid synthesis (n=24), linked, unsubstituted | 24 CDPglycerol + Diglucosyl-1,2 dianteisopentadecanoylglycerol ⇌ 24 CMP + 24 H+ + Anteisopentadecanoyllipoteichoic acid (n=24), linked, unsubstituted | cytosol | 2.7.8.12 | 1423764_._4_._peg_._868 or 1423764_._4_._peg_._869 | -
rxn06197_c: ATP:protein-L-histidine N(pi)-phosphotransferase | ATP + Protein histidine ⇌ ADP + H+ + Protein N-pros-phosphohistidine | cytosol | 2.7.13.1 | 1423764_._4_._peg_._393 or 1423764_._4_._peg_._954 or 1423764_._4_._peg_._955 | -
rxn06750_c: rxn06750 | CMP-N-acetylneuraminate + GM2 ⇌ CMP + H+ + GD2 | cytosol | 2.4.99.8 | 1423764_._4_._peg_._2380 | -
rxn05445_c: 4-methyl-trans-pent-2-enoyl-ACP:NAD+ oxidoreductase (A-specific) | NADH + H+ + 4-methyl-trans-pent-2-enoyl-ACP → NAD + 4-methyl-pentanoyl-ACP | cytosol | 1.3.1.0 | 1423764_._4_._peg_._1018 | -
rxn05449_c: 12-methyl-trans-tridec-2-enoyl-ACP:NAD+ oxidoreductase (A-specific) | NADH + H+ + 12-methyl-trans-tridec-2-enoyl-ACP → NAD + 12-methyl-tridecanoyl-ACP | cytosol | 1.3.1.0 | 1423764_._4_._peg_._1018 | -
rxn06870_c: [Protein]-L-serine epimerase | Protein serine ⇌ [Protein]-D-serine | cytosol | 5.1.1.16 | 1423764_._4_._peg_._979 or 1423764_._4_._peg_._980 | -
rxn00773_c: ADP:D-ribose-5-phosphate adenylyltransferase | ADP + ribose-5-phosphate ⇌ Phosphate + ADPribose | cytosol | 2.7.7.35 | 1423764_._4_._peg_._2430 | -
rxn10295_c: isopentadecanoyl-lipoteichoic acid synthesis (n=24), linked, unsubstituted | 24 CDPglycerol + Diglucosyl-1,2 diisopentadecanoylglycerol ⇌ 24 CMP + 24 H+ + Isopentadecanoyllipoteichoic acid (n=24), linked, unsubstituted | cytosol | 2.7.8.12 | 1423764_._4_._peg_._868 or 1423764_._4_._peg_._869 | -
rxn06728_c: CMP-N-acetylneuraminate:alpha-N-acetylneuraminyl-2,3-beta-D-galactoside alpha-2,8-N-acetylneuraminyltransferase | CMP-N-acetylneuraminate + alpha-N-Acetylneuraminyl-2,3-beta-D-galactosyl-R ⇌ CMP + H+ + alpha-N-Acetylneuraminyl-2,8-alpha-N-acetylneuraminyl-2,3-beta-D- galactosyl-R | cytosol | 2.4.99.8 | 1423764_._4_._peg_._2380 | -
rxn02391_c: Lysolecithin 2,3-acylmutase | 3-Lysolecithin ⇌ 2-Lysolecithin | cytosol | 5.4.1.1 | 1423764_._4_._peg_._2662 | -
rxn03980_c: CoA,glutathione:NADP+ oxidoreductase (disulfide-forming) | NADP + CoA + GSH ⇌ NADPH + CoA-glutathione | cytosol | 1.8.1.10 | 1423764_._4_._peg_._768 | -
rxn01480_c: 3-Hydroxy-2-methylpropanoate:NAD+ oxidoreductase | NAD + 3-Hydroxyisobutyrate ⇌ NADH + H+ + 3-Oxo-2-methylpropanoate | cytosol | 1.1.1.31 | 1423764_._4_._peg_._1186 or 1423764_._4_._peg_._702 | -
rxn01241_c: Dihydrolipoamide:NAD+ oxidoreductase | NAD + Dihydrolipoamide ⇌ NADH + H+ + Lipoamide | cytosol | 1.8.1.4 | 1423764_._4_._peg_._1739 or (1423764_._4_._peg_._3398 or 1423764_._4_._peg_._3399) | -
rxn01243_c: 2-oxoglutarate:[dihydrolipoyllysine-residue succinyltransferase]-lipoyllysine 2-oxidoreductase (decarboxylating, acceptor-succinylating) | 2-Oxoglutarate + H+ + Lipoamide ⇌ CO2 + S-Succinyldihydrolipoamide | cytosol | 1.2.4.2 | 1423764_._4_._peg_._3714 or 1423764_._4_._peg_._3715 or 1423764_._4_._peg_._3716 | -
rxn08294_c: diacylglycerol kinase (n-C12:0) | ATP + 1,2-Diacyl-sn-glycerol didodecanoyl ⇌ ADP + 1,2-didodecanoyl-sn-glycerol 3-phosphate | cytosol | 2.7.1.107 | 1423764_._4_._peg_._581 | -
rxn08306_c: CDP-diacylglycerol synthetase (n-C12:0) | CTP + 1,2-didodecanoyl-sn-glycerol 3-phosphate ⇌ PPi + H+ + CDP-1,2-didodecanoylglycerol | cytosol | 2.7.7.41 | 1423764_._4_._peg_._920 or 1423764_._4_._peg_._921 | -
rxn05447_c: 8-methyl-trans-non-2-enoyl-ACP:NAD+ oxidoreductase (A-specific) | NADH + H+ + 8-methyl-trans-non-2-enoyl-ACP → NAD + 8-methyl-nonanoyl-ACP | cytosol | 1.3.1.0 | 1423764_._4_._peg_._1018 | -
rxn10290_c: myristoyl-lipoteichoic acid synthesis (n=24), linked, unsubstituted | 24 CDPglycerol + Diglucosyl-1,2 dimyristoylglycerol ⇌ 24 CMP + 24 H+ + Myristoyllipoteichoic acid (n=24), linked, unsubstituted | cytosol | 2.7.8.12 | 1423764_._4_._peg_._868 or 1423764_._4_._peg_._869 | -
rxn03409_c: Undecaprenyl-diphospho-N-acetylmuramoyl-(N-acetylglucosamine)- | ATP + NH3 + Undecaprenyl-diphospho-N-acetylmuramoyl--N-acetylglucosamine-L-ala-D-glu-meso-2-6-diaminopimeloyl-D-ala-D-ala → ADP + Phosphate + H+ + Undecaprenyl-diphospho-N-acetylmuramoyl-(N-acetylglucosamine)-L-alanyl-D-glutaminyl-meso-2,6-diaminopimeloyl-D-alanyl-D-alanine | cytosol | 6.3.1.2 | 1423764_._4_._peg_._2396 or 1423764_._4_._peg_._2397 or 1423764_._4_._peg_._93 | -
rxn10192_c: CDP-glycerol:poly(glycerophosphate) glycerophosphotransferase | 45 CDPglycerol + N-Acetyl-beta-D-mannosaminyl-1,4-N-acetyl-D- glucosaminyldiphosphoundecaprenol ⇌ 45 CMP + 45 H+ + Prenol-45n teichoic acid | cytosol | 2.7.8.12 | 1423764_._4_._peg_._868 or 1423764_._4_._peg_._869 | -
rxn10193_c: Poly(glycerol-phosphate) alpha-glucosyltransferase | 45 UDP-glucose + Prenol-45n teichoic acid → 45 UDP + Prenol-45n teichoic acid-glucose substituted | cytosol | 2.4.1.52 | - | -
rxn10191_c: D-alanine-poly(phosphoribitol) ligase | 45 ATP + 45 D-Alanine + Prenol-45n teichoic acid → 45 PPi + 45 AMP + 90 H+ + Prenol-45n teichoic acid-alanine substituted | cytosol | 6.1.1.13 | - | -
rxn10052_c: adenylate kinase (Inorganic triphosphate) | AMP + Triphosphate ⇌ ADP + PPi | cytosol | - | 1423764_._4_._peg_._1087 | -
rxn04133_c: rxn04133 | H2O + 5-Hydroxyisourate → CO2 + H+ + Allantoin | cytosol | - | - | -
rxn10289_c: palmitoyl-lipoteichoic acid synthesis (n=24), linked, unsubstituted | 24 CDPglycerol + Diglucosyl-1,2 dipalmitoylglycerol ⇌ 24 CMP + 24 H+ + Palmitoyllipoteichoic acid (n=24), linked, unsubstituted | cytosol | 2.7.8.12 | 1423764_._4_._peg_._868 or 1423764_._4_._peg_._869 | -
rxn00231_c: Acetamide amidohydrolase | H2O + Acetamide → NH3 + Acetate | cytosol | 3.5.1.4 | 1423764_._4_._peg_._2018 | -
rxn09296_c: hydrogen peroxide reductase (thioredoxin) | H2O2 + trdrd → 2 H2O + trdox | cytosol | 1.11.1.- | Thioredoxin | -
rxn05464_c: trans-Octodec-2-enoyl-ACP:NAD+ oxidoreductase (A-specific) | NADH + H+ + trans-Octodec-2-enoyl-ACP → NAD + Octodecanoyl-ACP | cytosol | 1.3.1.0 | 1423764_._4_._peg_._1018 | -
rxn10255_c: isotetradecanoyl-Diacylglycerol kinase | ATP + 1,2-Diisotetradecanoyl-sn-glycerol ⇌ ADP + 1,2-diisotetradecanoyl-sn-glycerol 3-phosphate | cytosol | 2.7.1.107 | 1423764_._4_._peg_._581 | -
rxn10222_c: isotetradecanoyl-phosphatidate cytidylyltransferase | CTP + 1,2-diisotetradecanoyl-sn-glycerol 3-phosphate ⇌ PPi + H+ + CDP-1,2-diisotetradecanoylglycerol | cytosol | 2.7.7.41 | 1423764_._4_._peg_._920 or 1423764_._4_._peg_._921 | -
rxn06759_c: rxn06759 | CMP-N-acetylneuraminate + GM1 ⇌ CMP + H+ + GD1b | cytosol | 2.4.99.8 | 1423764_._4_._peg_._2380 | -
rxn08295_c: diacylglycerol kinase (n-C14:0) | ATP + 1,2-Diacyl-sn-glycerol ditetradecanoyl ⇌ ADP + 1,2-ditetradecanoyl-sn-glycerol 3-phosphate | cytosol | 2.7.1.107 | 1423764_._4_._peg_._581 | -
rxn08307_c: CDP-diacylglycerol synthetase (n-C14:0) | CTP + 1,2-ditetradecanoyl-sn-glycerol 3-phosphate ⇌ PPi + H+ + CDP-1,2-ditetradecanoylglycerol | cytosol | 2.7.7.41 | 1423764_._4_._peg_._920 or 1423764_._4_._peg_._921 | -
rxn00905_c: 2-dehydropantoate formaldehyde-lyase (3-methyl-2-oxobutanoate-forming) | 2-Dehydropantoate ⇌ Formaldehyde + 3-Methyl-2-oxobutanoate | cytosol | 2.1.2.11, 4.1.2.12 | 1423764_._4_._peg_._1654 | -
rxn03618_c: formaldehyde:NAD+ oxidoreductase (mycothiol-formylating) | NAD + Formaldehyde + Mycothiol ⇌ NADH + H+ + S-Formylmycothiol | cytosol | 1.2.1.-, 1.2.1.66 | 1423764_._4_._peg_._227 | -
rxn08298_c: diacylglycerol kinase (n-C16:1) | ATP + 1,2-Diacyl-sn-glycerol dihexadec-9-enoyl ⇌ ADP + 1,2-dihexadec-9-enoyl-sn-glycerol 3-phosphate | cytosol | 2.7.1.107 | 1423764_._4_._peg_._581 | -
rxn08310_c: CDP-diacylglycerol synthetase (n-C16:1) | CTP + 1,2-dihexadec-9-enoyl-sn-glycerol 3-phosphate ⇌ PPi + H+ + CDP-1,2-dihexadec-9-enoylglycerol | cytosol | 2.7.7.41 | 1423764_._4_._peg_._920 or 1423764_._4_._peg_._921 | -
rxn10282_c: stearoyl-UDP-glucosyltransferase (monoglucosyl) | UDP-glucose + 1,2-Diacyl-sn-glycerol dioctadecanoyl → UDP + Monoglucosyl-1,2 distearoylglycerol | cytosol | - | - | -
rxn10273_c: stearoyl-UDP-glucosyltransferase (diglucosyl) | UDP-glucose + Monoglucosyl-1,2 distearoylglycerol → UDP + Diglucosyl-1,2 distearoylglycerol | cytosol | - | - | -
rxn10291_c: stearoyl-lipoteichoic acid synthesis (n=24), linked, unsubstituted | 24 CDPglycerol + Diglucosyl-1,2 distearoylglycerol ⇌ 24 CMP + 24 H+ + Stearoyllipoteichoic acid (n=24), linked, unsubstituted | cytosol | 2.7.8.12 | 1423764_._4_._peg_._868 or 1423764_._4_._peg_._869 | -
rxn10318_c: stearoyl-lipoteichoic acid synthesis (n=24), unlinked, D-alanine substituted | 24 ATP + 24 D-Alanine + Stearoyllipoteichoic acid (n=24), linked, unsubstituted → 24 PPi + 24 AMP + 48 H+ + Stearoyllipoteichoic acid (n=24), linked, D-alanine substituted | cytosol | - | - | -
rxn10300_c: stearoyl-lipoteichoic acid synthesis (n=24), linked, glucose substituted | 24 UDP-glucose + Stearoyllipoteichoic acid (n=24), linked, unsubstituted → 24 UDP + Stearoyllipoteichoic acid (n=24), linked, glucose substituted | cytosol | 2.4.1.52 | - | -
rxn10309_c: stearoyl-lipoteichoic acid synthesis (n=24), linked, N-acetylglucosamine substituted | 24 UDP-N-acetylglucosamine + Stearoyllipoteichoic acid (n=24), linked, unsubstituted → 24 UDP + Stearoyllipoteichoic acid (n=24), linked, N-acetyl-D-glucosamine | cytosol | 2.7.8.- | - | -
rxn12224_c: 2-octaprenyl-6-methoxyphenol hydroxylase | O2 + 2-Octaprenyl-6-methoxyphenol → H2O + 2-Octaprenyl-6-methoxy-1,4-benzoquinone | cytosol | - | - | -
rxn10197_c: TECA4S | H2O + 30 UDP-glucose + 30 UDP-N-acetyl-D-galactosamine → 30 UDP + 30 H+ + 30 UMP + tcam | cytosol | - | - | -
rxn10283_c: isoheptadecanoyl-UDP-glucosyltransferase (monoglucosyl) | UDP-glucose + 1,2-Diisoheptadecanoyl-sn-glycerol → UDP + Monoglucosyl-1,2 diisoheptadecanoylglycerol | cytosol | - | - | -
rxn10274_c: isoheptadecanoyl-UDP-glucosyltransferase (diglucosyl) | UDP-glucose + Monoglucosyl-1,2 diisoheptadecanoylglycerol → UDP + Diglucosyl-1,2 diisoheptadecanoylglycerol | cytosol | - | - | -
rxn10292_c: isoheptadecanoyl-lipoteichoic acid synthesis (n=24), linked, unsubstituted | 24 CDPglycerol + Diglucosyl-1,2 diisoheptadecanoylglycerol ⇌ 24 CMP + 24 H+ + Isoheptadecanoyllipoteichoic acid (n=24), linked, unsubstituted | cytosol | 2.7.8.12 | 1423764_._4_._peg_._868 or 1423764_._4_._peg_._869 | -
rxn10310_c: isoheptadecanoyl-lipoteichoic acid synthesis (n=24), linked, N-acetylglucosamine substituted | 24 UDP-N-acetylglucosamine + Isoheptadecanoyllipoteichoic acid (n=24), linked, unsubstituted → 24 UDP + Isoheptadecanoyllipoteichoic acid (n=24), linked, N-acetyl-D-glucosamine | cytosol | 2.7.8.- | - | -
rxn10319_c: isoheptadecanoyl-lipoteichoic acid synthesis (n=24), unlinked, D-alanine substituted | 24 ATP + 24 D-Alanine + Isoheptadecanoyllipoteichoic acid (n=24), linked, unsubstituted → 24 PPi + 24 AMP + 48 H+ + Isoheptadecanoyllipoteichoic acid (n=24), linked, D-alanine substituted | cytosol | - | - | -
rxn10301_c: isoheptadecanoyl-lipoteichoic acid synthesis (n=24), linked, glucose substituted | 24 UDP-glucose + Isoheptadecanoyllipoteichoic acid (n=24), linked, unsubstituted → 24 UDP + Isoheptadecanoyllipoteichoic acid (n=24), linked, glucose substituted | cytosol | 2.4.1.52 | - | -
rxn12225_c: 2-octaprenylphenol hydroxylase | O2 + 2 2-Octaprenylphenol → 2 2-Octaprenyl-6-hydroxyphenol | cytosol | - | - | -
rxn08850_c: Lysophospholipase L2 (2-acylglycerophosphoglycerol, n-C18:0) | H+ + ocdca + Glycerophosphoglycerol → H2O + 2-Acyl-sn-glycero-3-phosphoglycerol octadecanoyl | cytosol | 3.1.1.5 | - | -
rxn09142_c: Phospholipase A1 (phosphatidylglycerol, n-C18:0) (periplasm) | H+ + ocdca + 2-Acyl-sn-glycero-3-phosphoglycerol octadecanoyl → H2O + Phosphatidylglycerol dioctadecanoyl | cytosol | 3.1.1.32 | - | -
rxn10336_c: stearoyl-cardiolipin synthase | 2 Phosphatidylglycerol dioctadecanoyl → Glycerol + Stearoylcardiolipin (B. subtilis) | cytosol | - | - | -
rxn03891_c: trans-hexaprenyltranstransferase | Isopentenyldiphosphate + all-trans-Hexaprenyl diphosphate → PPi + H+ + all-trans-Heptaprenyl diphosphate | cytosol | 2.5.1.-, 2.5.1.30 | - | -
rxn12008_c: rxn12008 | Isopentenyldiphosphate + all-trans-Heptaprenyl diphosphate → PPi + H+ + Farnesylfarnesylgeraniol | cytosol | 2.5.1.- | - | -
rxn10284_c: anteisoheptadecanoyl-UDP-glucosyltransferase (monoglucosyl) | UDP-glucose + 1,2-Dianteisoheptadecanoyl-sn-glycerol → UDP + Monoglucosyl-1,2 dianteisoheptadecanoylglycerol | cytosol | - | - | -
rxn10275_c: anteisoheptadecanoyl-UDP-glucosyltransferase (diglucosyl) | UDP-glucose + Monoglucosyl-1,2 dianteisoheptadecanoylglycerol → UDP + Diglucosyl-1,2 dianteisoheptadecanoylglycerol | cytosol | - | - | -
rxn10293_c: anteisoheptadecanoyl-lipoteichoic acid synthesis (n=24), linked, unsubstituted | 24 CDPglycerol + Diglucosyl-1,2 dianteisoheptadecanoylglycerol ⇌ 24 CMP + 24 H+ + Anteisoheptadecanoyllipoteichoic acid (n=24), linked, unsubstituted | cytosol | 2.7.8.12 | 1423764_._4_._peg_._868 or 1423764_._4_._peg_._869 | -
rxn10320_c: anteisoheptadecanoyl-lipoteichoic acid synthesis (n=24), unlinked, D-alanine substituted | 24 ATP + 24 D-Alanine + Anteisoheptadecanoyllipoteichoic acid (n=24), linked, unsubstituted → 24 PPi + 24 AMP + 48 H+ + Anteisoheptadecanoyllipoteichoic acid (n=24), linked, D-alanine substituted | cytosol | - | - | -
rxn10302_c: anteisoheptadecanoyl-lipoteichoic acid synthesis (n=24), linked, glucose substituted | 24 UDP-glucose + Anteisoheptadecanoyllipoteichoic acid (n=24), linked, unsubstituted → 24 UDP + Anteisoheptadecanoyllipoteichoic acid (n=24), linked, glucose substituted | cytosol | 2.4.1.52 | - | -
rxn10311_c: anteisoheptadecanoyl-lipoteichoic acid synthesis (n=24), linked, N-acetylglucosamine substituted | 24 UDP-N-acetylglucosamine + Anteisoheptadecanoyllipoteichoic acid (n=24), linked, unsubstituted → 24 UDP + Anteisoheptadecanoyllipoteichoic acid (n=24), linked, N-acetyl-D-glucosamine | cytosol | 2.7.8.- | - | -
rxn08843_c: Lysophospholipase L2 (2-acylglycerophosphoethanolamine, n-C18:0) | H+ + Glycerophosphoethanolamine + ocdca → H2O + 2-Acyl-sn-glycero-3-phosphoethanolamine (n-C18:0) | cytosol | 3.1.1.5 | - | -
rxn09135_c: Phospholipase A1 (phosphatidylethanolamine, n-C18:0) (periplasm) | H+ + ocdca + 2-Acyl-sn-glycero-3-phosphoethanolamine (n-C18:0) → H2O + phosphatidylethanolamine dioctadecanoyl | cytosol | 3.1.1.32 | - | -
rxn11944_c: Methyltransferase | S-Adenosyl-L-methionine + Tetrahydropteroyltri-L-glutamate → S-Adenosyl-homocysteine + H+ + 5-Methyltetrahydropteroyltri-L-glutamate | cytosol | 2.1.1.- | 1423764_._4_._peg_._1716 or 1423764_._4_._peg_._1717 or 1423764_._4_._peg_._1718 | -
rxn06372_c: S-Adenosyl-L-methionine:unsaturated-phospholipid methyltransferase (methenylating) | S-Adenosyl-L-methionine + Phospholipid olefinic fatty acid ⇌ S-Adenosyl-homocysteine + H+ + Phospholipid methylene fatty acid | cytosol | 2.1.1.16 | 1423764_._4_._peg_._2710 | -
rxn13661_c: S-adenosylmethione:2-demthylmenaquinone methyltransferase (menaquinone 7) | S-Adenosyl-homocysteine + H+ + Menaquinone 7 → S-Adenosyl-L-methionine + 2dmmq7 | cytosol | - | - | -
rxn05267_c: 1,4-dihydroxy-2-naphthoate octaprenyltransferase | NADH + CO2 + PPi + H+ + 2dmmq7 → NAD + 1-4-Dihydroxy-2-naphthoate + all-trans-Heptaprenyl diphosphate | cytosol | - | - | -
rxn06672_c: biotin-carboxyl-carrier-protein:carbon-dioxide ligase (ADP-forming) | ATP + H2CO3 + Holo-[carboxylase] ⇌ ADP + Phosphate + H+ + Carboxybiotin-carboxyl-carrier protein | cytosol | 6.3.4.14 | (1423764_._4_._peg_._1023 or 1423764_._4_._peg_._1024) and 1423764_._4_._peg_._1017 and 1423764_._4_._peg_._1027 | -
rxn06673_c: Acetyl-CoA:carbon-dioxide ligase (ADP-forming) | Acetyl-CoA + Carboxybiotin-carboxyl-carrier protein → Malonyl-CoA + Holo-[carboxylase] | cytosol | 6.4.1.2 | (1423764_._4_._peg_._1019 or 1423764_._4_._peg_._1020) and 1423764_._4_._peg_._1021 | -